One subsystem of blankName (saracardoso/Metabolic_Models), a genome-scale metabolic model of Homo sapiens: 15 reactions and 45 genes.

reaction | equation | compartment | EC | gene rule | PMID
MAR04658 | 5-formiminotetrahydrofolate + glutamate => H+ + N-formimino-L-glutamate + THF | cytosol | 2.1.2.5 | FTCD | 10773664, 13672973, 14697341, 15272307, 7050870, 9677387 Closed in the default model.
Formation of homocarnosine | 4-aminobutyrate + ATP + histidine => AMP + H+ + homocarnosine + PPi | cytosol | 6.3.2.11 | CARNS1 | 448355, 487087 Closed in the default model.
Hydrolysis of homocarnosine | H2O + homocarnosine => 4-aminobutyrate + histidine | cytosol | 3.4.13.18, 3.4.13.20 | CNDP2 or CNDP1 | 2334521, 4026801
MAR04428 | H+ + histidine => CO2 + histamine | cytosol | 4.1.1.22, 4.1.1.28 | DDC or HDC | 11513473, 6778871 Closed in the default model.
MAR04429 | histamine + SAM => H+ + N-methylhistamine + SAH | cytosol | 2.1.1.8 | HNMT | -
MAR04430 | H2O + N-methylhistamine + O2 => H+ + H2O2 + methylimidazole-acetaldehyde + NH3 | cytosol | 1.4.3.4 | AOC1 or MAOB or AOC3 or AOC2 or MAOA | -
MAR04431 | H2O + methylimidazole-acetaldehyde + NAD+ => 2 H+ + methylimidazoleacetic acid + NADH | cytosol | 1.2.1.5 | ALDH3B1 or ALDH3A1 or ALDH3B2 or ALDH1A3 | -
MAR08783 | H2O + histamine + O2 => H+ + H2O2 + imidazole-4-acetaldehyde + NH3 | cytosol | 1.4.3.6, 1.4.3.21, 1.4.3.22 | AOC1 or AOC3 or AOC2 | -
MAR08784 | H2O + imidazole-4-acetaldehyde + NAD+ => 2 H+ + imidazole-4-acetate + NADH | cytosol | 1.2.1.3 | ALDH3A2 or ALDH2 or ALDH1B1 or ALDH9A1 or ALDH7A1 | -
MAR04437 | histidine => H+ + NH3 + urocanate | cytosol | 4.3.1.3 | HAL | 9432011
MAR04712 | H2O + urocanate => 4-imidazolone-5-propanoate | cytosol | 4.2.1.49 | UROC1 | 14702039 Closed in the default model.
MAR04660 | 4-imidazolone-5-propanoate + H2O => H+ + N-formimino-L-glutamate | cytosol | 3.5.2.7 | AMDHD1 | 13739526, 13914653 Closed in the default model.
Formation of Methyl-Histidine | histidine + SAM <=> H+ + SAH + 3-Methylhistidine | cytosol | 2.1.1.- | - | 21962087
MAR05338 | acetyl-CoA + S-[2-carboxy-1-(1H-imidazol-4-yl)ethyl]-L-cysteine => CoA + H+ + N-acetyl-S-[2-carboxy-1-(1H-imidazol-4-yl)ethyl]-L-cysteine | cytosol | 2.3.1.199 | ELOVL5 or ELOVL1 or ELOVL4 or ELOVL3 or ELOVL7 or ELOVL6 or ELOVL2 | 8898873, 11669511 Closed in the default model.
MAR05339 | H2O + N-acetyl-S-[2-carboxy-1-(1H-imidazol-4-yl)ethyl]-L-cysteine => acetate + S-[2-carboxy-1-(1H-imidazol-4-yl)ethyl]-L-cysteine | cytosol | 3.5.1.- | SIRT2 or SIRT6 or ACER3 or SIRT1 or SIRT5 or OARD1 or ACY3 or MACROD1 or NAAA or SIRT3 or NTAQ1 or NTAN1 or MACROD2 or SIRT7 | 11669511, 8898873 Closed in the default model.

Subsystem: Histidine metabolism